Purine synthesis in Streptococcus agalactiae GD201008 001
Subsystem of AGORA2 Streptococcus agalactiae GD201008 001, a genome-scale metabolic model of Streptococcus agalactiae GD201008 001, version 2.01. It holds 11 reactions and 11 genes.

1. adenylsuccinate lyase, EC 4.3.2.2
   N6-(1,2-Dicarboxyethyl)-AMP ⇌ AMP + Fumarate  (cytosol)
   Genes: (A964_RS00395 or WP_000572890.1) or (WP_000572890.1 or A964_RS00395)

2. adenylosuccinate lyase, EC 4.3.2.2
   (S)-2-[5-Amino-1-(5-phospho-D-ribosyl)imidazole-4-carboxamido]succinate ⇌ 5-Amino-1-(5-Phospho-D-ribosyl)imidazole-4-carboxamide + Fumarate  (cytosol)
   Genes: (WP_000572890.1 or A964_RS00395) or (A964_RS00395 or WP_000572890.1)

3. Phosphoribosylaminoimidazolecarboxamide Formyltransferase, EC 2.1.2.3
   10-Formyltetrahydrofolate + 5-Amino-1-(5-Phospho-D-ribosyl)imidazole-4-carboxamide ⇌ 5-Formamido-1-(5-phospho-D-ribosyl)imidazole-4-carboxamide + 5,6,7,8-Tetrahydrofolate  (cytosol)
   Genes: 1203670.3.29_12.peg

4. IMP Cyclohydrolase, EC 2.1.2.3, 3.5.4.10
   H2O + IMP ⇌ 5-Formamido-1-(5-phospho-D-ribosyl)imidazole-4-carboxamide  (cytosol)
   Genes: 1203670.3.29_12.peg

5. Glutamine Phosphoribosyldiphosphate Amidotransferase, EC 2.4.2.14
   L-glutamine + H2O + 5-Phospho-alpha-D-ribose 1-diphosphate → L-glutamate + Diphosphate + 5-Phospho-beta-D-ribosylamine  (cytosol)
   Genes: 1203670.3.25.peg

6. phosphoribosylglycinamide synthetase, EC 6.3.4.13
   ATP + Glycine + 5-Phospho-beta-D-ribosylamine → ADP + N1-(5-Phospho-D-ribosyl)glycinamide + H+ + phosphate  (cytosol)
   Genes: 1203670.3.42.peg

7. phosphoribosylglycinamide formyltransferase, irreversible, EC 2.1.2.2
   10-Formyltetrahydrofolate + N1-(5-Phospho-D-ribosyl)glycinamide → N2-Formyl-N1-(5-phospho-D-ribosyl)glycinamide + H+ + 5,6,7,8-Tetrahydrofolate  (cytosol)
   Genes: 1203670.3.27_3.peg

8. Phosphoribosylformylglycinamidine Synthase, EC 6.3.5.3
   ATP + N2-Formyl-N1-(5-phospho-D-ribosyl)glycinamide + L-glutamine + H2O → ADP + 2-(Formamido)-N1-(5-phospho-D-ribosyl)acetamidine + L-glutamate + H+ + phosphate  (cytosol)
   Genes: 1203670.3.24_5_6.peg or 1203670.3.24_5_6.peg

9. phosphoribosylaminoimidazole synthase, EC 6.3.3.1
   ATP + 2-(Formamido)-N1-(5-phospho-D-ribosyl)acetamidine → ADP + 5-amino-1-(5-phospho-D-ribosyl)imidazole + 2 H+ + phosphate  (cytosol)
   Genes: 1203670.3.26_8.peg

10. Phosphoribosylaminoimidazole carboxylase, EC 4.1.1.21
   5-amino-1-(5-phospho-D-ribosyl)imidazole + ATP + Bicarbonate → 5-amino-1-(5-phospho-D-ribosyl)imidazole-4-carboxylate + ADP + H+ + phosphate  (cytosol)
   Genes: 1203670.3.43_22.peg or 1203670.3.44_15.peg

11. phosphoribosylaminoimidazolesuccinocarboxamide synthase, EC 6.3.2.6
   5-amino-1-(5-phospho-D-ribosyl)imidazole-4-carboxylate + L-aspartate + ATP → (S)-2-[5-Amino-1-(5-phospho-D-ribosyl)imidazole-4-carboxamido]succinate + ADP + H+ + phosphate  (cytosol)
   Genes: 1203670.3.23_10.peg